Cardiolipin Biosynthesis CL(i-12:0/i-14:0/a-15:0/18:2(9Z,11Z))[rac] (SMP0390174)

Organism: Homo sapiens
Category: Metabolite Pathway / Metabolic

Reactions among these elements:
1. Dihydroxyacetone phosphate + NADH => Glycerol 3-phosphate + NAD; enzyme: Glycerol-3-phosphate dehydrogenase [NAD(+)], cytoplasmic (GPD1)
2. Isododecanoyl-CoA + Glycerol 3-phosphate => Coenzyme A + LysoPA(i-12:0/0:0); enzyme: Glycerol-3-phosphate acyltransferase (GPAM)
3. LysoPA(i-12:0/0:0) + Isotetradecanoyl-CoA => PA(i-12:0/i-14:0) + Coenzyme A; enzyme: 1-Acyl-sn-glycerol-3-phosphate acyltransferase epsilon (AGPAT5)
4. Cytidine triphosphate + PA(i-12:0/i-14:0) => Pyrophosphate + CDP-DG(i-12:0/i-14:0); enzyme: Phosphatidate cytidylyltransferase 2 (CDS2)
5. CDP-DG(i-12:0/i-14:0) + Glycerol 3-phosphate => PGP(i-12:0/i-14:0) + Cytidine monophosphate; enzyme: CDP-diacylglycerol--glycerol-3-phosphate 3-phosphatidyltransferase, mitochondrial (PGS1)

Proteins:
Glycerol-3-phosphate dehydrogenase [NAD(+)], cytoplasmic (GPD1, P21695); 1-Acyl-sn-glycerol-3-phosphate acyltransferase epsilon (AGPAT5, Q9NUQ2); Phosphatidate cytidylyltransferase 2 (CDS2, O95674); CDP-diacylglycerol--glycerol-3-phosphate 3-phosphatidyltransferase, mitochondrial (PGS1, Q32NB8); Phosphatidylglycerophosphatase and protein-tyrosine phosphatase 1 (PTPMT1, Q8WUK0); Cardiolipin synthase (CRLS1, Q9UJA2); Glycerol-3-phosphate acyltransferase

Genes in the diagram:
GPAM

Metabolites:
CDP-DG(a-15:0/18:2(9Z,11Z)); CDP-DG(i-12:0/i-14:0); Coenzyme A; Cytidine monophosphate; Cytidine triphosphate; Dihydroxyacetone phosphate; Glycerol 3-phosphate; Hydrogen Ion; Isododecanoyl-CoA; Isotetradecanoyl-CoA; LysoPA(i-12:0/0:0); NAD; NADH; PA(i-12:0/i-14:0); PG(16:0/16:0); PGP(i-12:0/i-14:0); Phosphate; Pyrophosphate; Water

Summary:
Cardiolipin (CL) is an important component of the inner mitochondrial membrane where it constitutes about 20% of the total lipid composition. It is essential for the optimal function of numerous enzymes that are involved in mitochondrial energy metabolism (Wikipedia). Cardiolipin biosynthesis occurs mainly in the mitochondria, but there also exists an alternative synthesis route for CDP-diacylglycerol that takes place in the endoplasmic reticulum. This second route may supplement this pathway. All membrane-localized enzymes are coloured dark green in the image. First, dihydroxyacetone phosphate (or glycerone phosphate) from glycolysis is used by the cytosolic enzyme glycerol-3-phosphate dehydrogenase [NAD(+)] to synthesize sn-glycerol 3-phosphate. Second, the mitochondrial outer membrane enzyme glycerol-3-phosphate acyltransferase esterifies an acyl-group to the sn-1 position of sn-glycerol 3-phosphate to form 1-acyl-sn-glycerol 3-phosphate (lysophosphatidic acid or LPA). Third, the enzyme 1-acyl-sn-glycerol-3-phosphate acyltransferase converts LPA into phosphatidic acid (PA or 1,2-diacyl-sn-glycerol 3-phosphate) by esterifying an acyl-group to the sn-2 position of the glycerol backbone. PA is then transferred to the inner mitochondrial membrane to continue cardiolipin synthesis. Fourth, magnesium-dependent phosphatidate cytidylyltransferase catalyzes the conversion of PA into CDP-diacylglycerol. Fifth, CDP-diacylglycerol--glycerol-3-phosphate 3-phosphatidyltransferase synthesizes phosphatidylglycerophosphate (PGP). Sixth, phosphatidylglycerophosphatase and protein-tyrosine phosphatase dephosphorylates PGP to form phosphatidylglycerol (PG). Last, cardiolipin synthase catalyzes the synthesis of cardiolipin by transferring a phosphatidyl group from a second CDP-diacylglycerol to PG. It requires a divalent metal cation cofactor.

References:
PMID 16678169, PMID 21173190, PMID 18238778, PMID 16460752, PMID 24549054, PMID 7772607, PMID 14702039, PMID 17974005